Pathway: Glutathione metabolism - Enterobacter hormaechei NCTC 9394
KEGG pathway eclo00480
Organism: Enterobacter hormaechei NCTC 9394 (Prokaryotes > Bacteria > Enterobacteria > Enterobacter)
The steps and any description are KEGG's general ones. This genome's genes are matched to them by orthology.
Class: Metabolism > Metabolism of other amino acids

## Glutathione biosynthesis, glutamate => glutathione (module M00118, partly present)
1. L-Glutamate => gamma-L-Glutamyl-L-cysteine. ATP + L-Glutamate + L-Cysteine <=> ADP + Orthophosphate + gamma-L-Glutamyl-L-cysteine (R00894, EC 6.3.2.2). Catalysed by glutamate---cysteine ligase / carboxylate-amine ligase: ENC_21800.
2. gamma-L-Glutamyl-L-cysteine => Glutathione. ATP + gamma-L-Glutamyl-L-cysteine + Glycine <=> ADP + Orthophosphate + Glutathione (R00497, EC 6.3.2.3). Catalysed by glutathione synthase: ENC_31970.

## Further reactions
- 5-Oxoproline => L-Glutamate. ATP + 5-Oxoproline + 2 H2O <=> ADP + Orthophosphate + L-Glutamate (R00251, EC 3.5.2.9). Catalysed by 5-oxoprolinase (ATP-hydrolysing) subunit A: ENC_20200; 5-oxoprolinase (ATP-hydrolysing) subunit C: ENC_20210.
- NADPH + Glutathione disulfide => NADP+ + Glutathione. 2 Glutathione + NADP+ <=> Glutathione disulfide + NADPH + H+ (R00115, EC 1.8.1.7). Catalysed by glutathione reductase (NADPH): ENC_27080.
- Glutathione => Glutathione disulfide. Hydrogen peroxide + 2 Glutathione <=> Glutathione disulfide + 2 H2O (R00274, EC 1.11.1.9). Catalysed by glutathione peroxidase: ENC_14090.
- Glutathione => Cys-Gly + L-Glutamate. Glutathione + H2O <=> Cys-Gly + L-Glutamate (R00494, EC 3.4.19.13). Catalysed by gamma-glutamyltranspeptidase / glutathione hydrolase: ENC_24720, ENC_26370.
- Cys-Gly => Glycine + L-Cysteine. Cys-Gly + H2O <=> L-Cysteine + Glycine (R00899, EC 3.4.11.1, 3.4.11.2). Catalysed by leucyl aminopeptidase: ENC_34500, ENC_37860; aminopeptidase N: ENC_16920.
- Glutathione + L-Amino acid => (5-L-Glutamyl)-L-amino acid + Cys-Gly. Glutathione + L-Amino acid <=> Cys-Gly + (5-L-Glutamyl)-L-amino acid (R01262, EC 2.3.2.2). Catalysed by gamma-glutamyltranspeptidase / glutathione hydrolase: ENC_24720, ENC_26370.
- Spermidine + Glutathione => Glutathionylspermidine. ATP + Glutathione + Spermidine <=> ADP + Orthophosphate + Glutathionylspermidine (R01917, EC 6.3.1.8). Catalysed by glutathionylspermidine amidase/synthetase: ENC_32350.
- Glutathionylspermidine => Spermidine + Glutathione. Glutathionylspermidine + H2O <=> Glutathione + Spermidine (R01918, EC 3.5.1.78). Catalysed by glutathionylspermidine amidase/synthetase: ENC_32350.
- RX + Glutathione => R-S-Glutathione. RX + Glutathione <=> Halide + R-S-Glutathione (R03522, EC 2.5.1.18). Catalysed by glutathione S-transferase: ENC_04970, ENC_13050, ENC_18740, ENC_39070.
- R-S-Glutathione => R-S-Cysteinylglycine + L-Glutamate. R-S-Glutathione + H2O <=> R-S-Cysteinylglycine + L-Glutamate (R03916, EC 2.3.2.2). Catalysed by gamma-glutamyltranspeptidase / glutathione hydrolase: ENC_24720, ENC_26370.
- R-S-Cysteinylglycine => S-Substituted L-cysteine + Glycine. R-S-Cysteinylglycine + H2O <=> S-Substituted L-cysteine + Glycine (R04951, EC 3.4.11.1, 3.4.11.2). Catalysed by leucyl aminopeptidase: ENC_34500, ENC_37860; aminopeptidase N: ENC_16920.
- Glutathione <=> Cys-Gly + 5-Oxoproline (R11861, EC 4.3.2.7). Catalysed by glutathione-specific gamma-glutamylcyclotransferase: ENC_07680.
- NADP+ => NADPH. Isocitrate + NADP+ <=> 2-Oxoglutarate + CO2 + NADPH + H+ (R00267, EC 1.1.1.42). Catalysed by isocitrate dehydrogenase: ENC_14990.
- NADP+ => NADPH. 6-Phospho-D-gluconate + NADP+ <=> D-Ribulose 5-phosphate + CO2 + NADPH + H+ (R01528, EC 1.1.1.44). Catalysed by 6-phosphogluconate dehydrogenase: ENC_41380.
- NADP+ => NADPH. beta-D-Glucose 6-phosphate + NADP+ <=> D-Glucono-1,5-lactone 6-phosphate + NADPH + H+ (R02736, EC 1.1.1.363, 1.1.1.49). Catalysed by glucose-6-phosphate 1-dehydrogenase: ENC_06430.
- L-Ornithine => Putrescine. L-Ornithine <=> Putrescine + CO2 (R00670, EC 4.1.1.17). Catalysed by ornithine decarboxylase: ENC_20360, ENC_32250.
- Putrescine => Spermidine. S-Adenosylmethioninamine + Putrescine <=> 5'-Methylthioadenosine + Spermidine (R01920, EC 2.5.1.16). Catalysed by spermidine synthase: ENC_46370.
- Cadaverine => Aminopropylcadaverine. S-Adenosylmethioninamine + Cadaverine <=> 5'-Methylthioadenosine + Aminopropylcadaverine (R08359, EC 2.5.1.16). Catalysed by spermidine synthase: ENC_46370.
